De Novo Triacylglycerol Biosynthesis TG(14:1(9Z)/20:1(11Z)/22:5(7Z,10Z,13Z,16Z,19Z)) (SMP0088632, PW089651)

Organism: Rattus norvegicus
Category: Metabolite Pathway / Metabolic
Propagated by homology from SMP0020877

Description
A triglyceride (TG, triacylglycerol, TAG, or triacylglyceride) is an ester derived from glycerol and three fatty acids. Triglycerides are the main constituents of body fat in humans and other animals, as well as vegetable fat. They are also present in the blood to enable the bidirectional transference of adipose fat and blood glucose from the liver, and are a major component of human skin oils (Wikipedia). De novo biosynthesis of triglycerides is also known as the phosphatidic acid pathway, and it is mainly associated with the liver and adipose tissue. All membrane-localized enzymes are coloured dark green in the image. First, dihydroxyacetone phosphate (or glycerone phosphate) from glycolysis is used by the cytosolic enzyme glycerol-3-phosphate dehydrogenase [NAD(+)] to synthesize sn-glycerol 3-phosphate. Second, the mitochondrial outer membrane enzyme glycerol-3-phosphate acyltransferase esterifies an acyl-group to the sn-1 position of sn-glycerol 3-phosphate to form 1-acyl-sn-glycerol 3-phosphate (lysophosphatidic acid or LPA). The next three steps are localized to the endoplasmic reticulum membrane. The enzyme 1-acyl-sn-glycerol-3-phosphate acyltransferase converts LPA into phosphatidic acid (1,2-diacyl-sn-glycerol 3-phosphate) by esterifying an acyl-group to the sn-2 position of the glycerol backbone. Next, magnesium-dependent phosphatidate phosphatase catalyzes the conversion of phosphatidic acid into diacylglycerol. Last, the enzyme diacylglycerol O-acyltransferase synthesizes triacylglycerol from diacylglycerol and a fatty acyl-CoA.

Reactions
1. NADH + Dihydroxyacetone phosphate + Hydrogen Ion => NAD + Glycerol 3-phosphate; catalyst: Glycerol-3-phosphate dehydrogenase [NAD(+)], cytoplasmic (Gpd1l)
2. Myristoleoyl-CoA + Glycerol 3-phosphate => Coenzyme A + LPA(14:1(9Z)/0:0); catalyst: Glycerol-3-phosphate acyltransferase 2, mitochondrial (Gpat2)
3. Transport: LPA(14:1(9Z)/0:0) [Mitochondrial Outer Membrane] => LPA(14:1(9Z)/0:0) [Endoplasmic Reticulum Membrane]
4. Gondoyl-CoA + LPA(14:1(9Z)/0:0) => Coenzyme A + PA(14:1(9Z)/20:1(11Z)); catalyst: 1-acylglycerol-3-phosphate O-acyltransferase 1
5. Water + PA(14:1(9Z)/20:1(11Z)) => DG(14:1(9Z)/20:1(11Z)/0:0) + Phosphate; catalyst: Lipin 2
6. Clupanodonoyl-CoA + DG(14:1(9Z)/20:1(11Z)/0:0) => Coenzyme A + TG(14:1(9Z)/20:1(11Z)/22:5(7Z,10Z,13Z,16Z,19Z)); catalyst: Diacylglycerol O-acyltransferase (Dgat1)

Linked pathways
Glycolysis via Dihydroxyacetone phosphate

Proteins
Glycerol-3-phosphate dehydrogenase [NAD(+)] (Gpd1l, D3ZAP9); Glycerol-3-phosphate acyltransferase 2, mitochondrial (Gpat2, D3ZI76); 1-acylglycerol-3-phosphate O-acyltransferase 1; Lipin 2; Diacylglycerol O-acyltransferase 1 (Dgat1, Q9ERM3)

Metabolites
Clupanodonoyl-CoA; Coenzyme A; DG(14:1(9Z)/20:1(11Z)/0:0); Dihydroxyacetone phosphate; Glycerol 3-phosphate; Gondoyl-CoA; Hydrogen Ion; LPA(14:1(9Z)/0:0); Myristoleoyl-CoA; NAD; NADH; PA(14:1(9Z)/20:1(11Z)); Phosphate; TG(14:1(9Z)/20:1(11Z)/22:5(7Z,10Z,13Z,16Z,19Z)); Water

References
PMID 15057822, PMID 22673903